Tryptophan metabolism in Homo sapiens
Subsystem of model (SysBioChalmers/EnzymeConstrained_humanModels), a genome-scale metabolic model of Homo sapiens. It holds 5 reactions and 12 genes.

1. HMR_3164, EC 4.2.1.17
   crotonyl-CoA + H2O => (S)-3-hydroxybutyryl-CoA  (mitochondria)
   Genes: HADHA and EHHADH and ECHS1
   Evidence: PMID 1735445, 8012501, 8188243, 13295248

2. HMR_3166, EC 1.1.1.35, 1.1.1.211
   (S)-3-hydroxybutyryl-CoA + NAD+ => acetoacetyl-CoA + H+ + NADH  (mitochondria)
   Genes: HSD17B10 and HADHA and HADH
   Evidence: PMID 10231530, 10329704, 1651711, 1735445, 6773478, 7150615, 8188243, 8687463, 9553139

3. HMR_3885, EC 2.3.1.9
   acetoacetyl-CoA + CoA <=> 2 acetyl-CoA  (mitochondria)
   Genes: ACAT1
   Evidence: PMID 10064897, 10806397, 1121274, 11330060, 15733928, 1679347, 16927236, 17236799, 1735445, 1979337, 3194209, 6131897, 6378901, 7911016, 8241273, 3709573

4. HMR_8563, EC 1.2.1.4, 1.2.1.5
   H2O + indole-3-acetaldehyde + NAD+ => 2 H+ + indoleacetate + NADH  (mitochondria)
   Genes: ALDH2 or ALDH1B1 or ALDH7A1

5. HMR_8564, EC 2.6.1.7
   AKG + kynurenine => 4-(2-aminophenyl)-2,4-dioxobutanoate + glutamate  (cytosol)
   Genes: AADAT or KYAT3 or KYAT1

Genes: HADHA, EHHADH, ECHS1, HSD17B10, HADH, ACAT1, ALDH2, ALDH1B1, ALDH7A1, AADAT, KYAT3, KYAT1